One subsystem of GCA_002925905.1 (dienerlab/2026_strain_course), a genome-scale metabolic model of an organism or community that the file does not name: 25 reactions and 16 genes.

reaction | equation | compartment | EC | gene rule | PMID
rxn02969 | O2 + 4-Chlorocatechol → 2 H+ + 3-Chloro-cis,cis-muconate | cytosol | 1.13.11.1 | PRDB01000007_1_122 | -
2-Chloro-2,5-dihydro-5-oxofuran-2-acetate lyase (decyclizing) | 2-Chloro-5-oxo-2,5-dihydrofuran-2-acetate ⇌ H+ + 3-Chloro-cis,cis-muconate | cytosol | 5.5.1.7 | PRDB01000007_1_120 | -
rxn06910 | 3-Chloro-cis,cis-muconate ⇌ 4-Carboxymethylenebut-2-en-4-olide + Cl- | cytosol | 5.5.1.7 | PRDB01000007_1_120 | -
rxn03693 | Cl- + trans-2-Chlorodienelactone ⇌ 2,5-Dichloro-cis,cis-muconate | cytosol | 5.5.1.7 | PRDB01000007_1_120 | -
2-chloro-2,5-dihydro-5-oxofuran-2-acetate lyase | 2,3,5-Trichloro-cis,cis-muconate ⇌ Cl- + 2,5-Dichloro-carboxymethylenebut-2-en-4-olide | cytosol | 5.5.1.7 | PRDB01000007_1_120 | -
2-chloro-2,5-dihydro-5-oxofuran-2-acetate lyase (decyclizing) | 2-Chloro-cis,cis-muconate ⇌ Cl- + trans-4-Carboxymethylenebut-2-en-4-olide | cytosol | 5.5.1.7 | PRDB01000007_1_120 | -
2,3,5-trichlorodienelactone lyase (decyclizing) | Tetrachloro-cis,cis-muconate ⇌ Cl- + 2,3,5-Trichlorodienelactone | cytosol | 5.5.1.7 | PRDB01000007_1_120 | -
chloromuconate cycloisomerase | 3,5-Dichloro-2-methylmuconolactone ⇌ H+ + Cl- + 3-Chloro-2-methyldienelactone | cytosol | 5.5.1.7 | PRDB01000007_1_120 | -
chloromuconate cycloisomerase | 3,5-Dichloro-2-methylmuconate ⇌ Cl- + 2-Chloro-5-methyl-cis-dienelactone | cytosol | 5.5.1.7 | PRDB01000007_1_120 | -
dienelactone hydrolase | H2O + 2-Chloro-5-methyl-cis-dienelactone → H+ + 2-Chloro-5-methylmaleylacetate | cytosol | 3.1.1.45 | PRDB01000001_1_440 | -
dienelactone hydrolase | H2O + 3-Chloro-2-methyldienelactone → H+ + 3-Chloro-2-methylmaleylacetate | cytosol | 3.1.1.45 | PRDB01000001_1_440 | -
2,3,5-trichlorodienelactone lactonohydrolase | H2O + 2,3,5-Trichlorodienelactone → H+ + 2,3,5-Trichloromaleylacetate | cytosol | 3.1.1.45 | PRDB01000001_1_440 | -
4-carboxymethylenebut-2-en-4-olide lactonohydrolase | H2O + trans-4-Carboxymethylenebut-2-en-4-olide → H+ + Maleylacetate | cytosol | 3.1.1.45 | PRDB01000001_1_440 | -
3-oxoadipate:NAD+ oxidoreductase | H+ + NADH + Maleylacetate → NAD + 3-Oxoadipate | cytosol | 1.3.1.32 | PRDB01000001_1_1227 or PRDB01000001_1_718 or PRDB01000001_1_760 or PRDB01000001_1_866 or PRDB01000001_1_880 or PRDB01000002_1_49 or PRDB01000005_1_69 or PRDB01000006_1_224 or PRDB01000007_1_26 or PRDB01000007_1_68 or PRDB01000007_1_75 or PRDB01000008_1_181 or PRDB01000011_1_191 | -
3-oxoadipate:NADP+ oxidoreductase | H+ + NADPH + Maleylacetate → NADP + 3-Oxoadipate | cytosol | 1.3.1.32 | PRDB01000001_1_1227 or PRDB01000001_1_718 or PRDB01000001_1_760 or PRDB01000001_1_866 or PRDB01000001_1_880 or PRDB01000002_1_49 or PRDB01000005_1_69 or PRDB01000006_1_224 or PRDB01000007_1_26 or PRDB01000007_1_68 or PRDB01000007_1_75 or PRDB01000008_1_181 or PRDB01000011_1_191 | -
5-fluoromuconolactone lactonohydrolase | H2O + 5-Fluoromuconolactone ⇌ 2 H+ + Maleylacetate + F- | cytosol | 3.1.1.45 | PRDB01000001_1_440 | -
4-fluoromuconolactone lactonohydrolase | H2O + 4-Fluoromuconolactone ⇌ 2 H+ + Maleylacetate + F- | cytosol | 3.1.1.45 | PRDB01000001_1_440 | -
4-carboxymethylenebut-2-en-4-olide lactonohydrolase | H2O + 2,5-Dichloro-carboxymethylenebut-2-en-4-olide → H+ + 2,5-Dichloro-4-oxohex-2-enedioate | cytosol | 3.1.1.45 | PRDB01000001_1_440 | -
4-Carboxymethylenebut-2-en-4-olide lactonohydrolase | H2O + 4-Carboxymethylenebut-2-en-4-olide → H+ + Maleylacetate | cytosol | 3.1.1.45 | PRDB01000001_1_440 | -
4-Methylmuconolactone lyase (decyclizing) | 4-Methylmuconolactone ⇌ H+ + 3-Methyl-cis,cis-muconate | cytosol | 5.5.1.1 | PRDB01000007_1_120 | -
Protoanemonin lactonohydrolase | H2O + Protoanemonin → H+ + cis-Acetylacrylate | cytosol | 3.1.1.45 | PRDB01000001_1_440 | -
rxn03801 | H2O + cis-2-Chlorodienelactone → H+ + 2-Chloromaleylacetate | cytosol | 3.1.1.45 | PRDB01000001_1_440 | -
5-fluoromuconolactone lyase (decyclizing) | H+ + 2-Fluoro-cis,cis-muconate → 5-Fluoromuconolactone | cytosol | 5.5.1.7 | PRDB01000007_1_120 | -
chloromuconate chloromuconate | H+ + 3,5-Dichloro-2-methylmuconate ⇌ 3,5-Dichloro-2-methylmuconolactone | cytosol | 5.5.1.7 | PRDB01000007_1_120 | -
maleylacetate reductase | H+ + NADH + 5-Methylmaleylacetate → NAD + 2-Methyl-3-oxoadipate | cytosol | 1.3.1.32 | PRDB01000001_1_1227 or PRDB01000001_1_718 or PRDB01000001_1_760 or PRDB01000001_1_866 or PRDB01000001_1_880 or PRDB01000002_1_49 or PRDB01000005_1_69 or PRDB01000006_1_224 or PRDB01000007_1_26 or PRDB01000007_1_68 or PRDB01000007_1_75 or PRDB01000008_1_181 or PRDB01000011_1_191 | -

Subsystem: 4-chlorocatechol degradation